TBE6-bin-02_model_KBase_model (celawson87/reverseEcology): Folate biosynthesis
Organism: an organism or community that the file does not name
12 reactions and 7 genes.
The model file names no subsystems; reactions are grouped by the subsystem or pathway that their identifiers have in BiGG, VMH, KEGG or MetaCyc, so a group may be only a fragment of its pathway.

1. ATP 2 amino 4 hydroxy 6 hydroxymethyl 7 8 dihydropteridine 6 pyrophosphotransferase, EC 2.7.6.3
   ATP + 6-hydroxymethyl dihydropterin <=> AMP + H+ + 2-Amino-4-hydroxy-6-hydroxymethyl-7-8-dihydropteridinediphosphate  (cytosol_0)
   Genes: TBE6-bin-02.genome.CDS.5140

2. 2 amino 4 hydroxy 6 hydroxymethyl 7 8 dihydropteridine diphosphate 4 aminobenzoate 2 amino 4 hydroxydihydropteridine 6 methenyltransferase, EC 2.5.1.15
   ABEE + 2-Amino-4-hydroxy-6-hydroxymethyl-7-8-dihydropteridinediphosphate => PPi + H+ + Dihydropteroate  (cytosol_0)
   Genes: TBE6-bin-02.genome.CDS.5741

3. 2 amino 4 hydroxy 6 hydroxymethyl 7 8 dihydropteridine 4 aminobenzoate 2 amino 4 hydroxydihydropteridine 6 methenyltransferase, EC 2.5.1.15
   ABEE + 6-hydroxymethyl dihydropterin <=> H2O + Dihydropteroate  (cytosol_0)
   Genes: TBE6-bin-02.genome.CDS.5741

4. 7,8-dihydropteroate:L-glutamate ligase (ADP-forming), EC 6.3.2.12, 6.3.2.17
   ATP + L-Glutamate + Dihydropteroate => ADP + Phosphate + H+ + Dihydrofolate  (cytosol_0)
   Genes: (TBE6-bin-02.genome.CDS.4148) and (TBE6-bin-02.genome.CDS.4148)

5. 5 6 7 8 tetrahydrobiopterin NAD oxidoreductase, EC 1.5.1.34, 1.6.99.7
   NADH + H+ + Dihydrobiopterin <=> NAD + Tetrahydrobiopterin  (cytosol_0)
   Genes: TBE6-bin-02.genome.CDS.4300

6. 5 6 7 8 tetrahydrobiopterin NADP oxidoreductase, EC 1.5.1.34
   NADPH + H+ + Dihydrobiopterin <=> NADP + Tetrahydrobiopterin  (cytosol_0)
   Genes: TBE6-bin-02.genome.CDS.4300

7. chorismate:L-glutamine aminotransferase, EC 2.6.1.85
   L-Glutamine + Chorismate <=> L-Glutamate + ADC  (cytosol_0)
   Genes: TBE6-bin-02.genome.CDS.3796

8. Tetrahydrofolate:L-glutamate gamma-ligase (ADP-forming), EC 6.3.2.17
   ATP + L-Glutamate + Tetrahydrofolate => ADP + Phosphate + H+ + THF-L-glutamate  (cytosol_0)
   Genes: (TBE6-bin-02.genome.CDS.4148) and (TBE6-bin-02.genome.CDS.4148)

9. GTP 8 9 hydrolase, EC 3.5.4.16
   H2O + GTP => Formamidopyrimidine nucleoside triphosphate  (cytosol_0)
   Genes: TBE6-bin-02.genome.CDS.5007 or TBE6-bin-02.genome.CDS.5633

10. formamidopyrimidine nucleoside triphosphate amidohydrolase, EC 3.5.4.16
   H2O + Formamidopyrimidine nucleoside triphosphate <=> Formate + H+ + 2,5-Diaminopyrimidine nucleoside triphosphate  (cytosol_0)
   Genes: TBE6-bin-02.genome.CDS.5007 or TBE6-bin-02.genome.CDS.5633

11. 2 5 Diaminopyrimidine nucleoside triphosphate mutase, EC 3.5.4.16
   2,5-Diaminopyrimidine nucleoside triphosphate <=> 2,5-Diamino-6-(5'-triphosphoryl-3',4'-trihydroxy-2'-oxopentyl)- amino-4-oxopyrimidine  (cytosol_0)
   Genes: TBE6-bin-02.genome.CDS.5007 or TBE6-bin-02.genome.CDS.5633

12. 2 Amino 4 hydroxy 6 erythro 1 2 3 trihydroxypropyl dihydropteridine triphosphate hydrolase, EC 3.5.4.16
   2,5-Diamino-6-(5'-triphosphoryl-3',4'-trihydroxy-2'-oxopentyl)- amino-4-oxopyrimidine => H2O + 7,8-Dihydroneopterin 3'-triphosphate  (cytosol_0)
   Genes: TBE6-bin-02.genome.CDS.5007 or TBE6-bin-02.genome.CDS.5633

Genes: TBE6-bin-02.genome.CDS.5741, TBE6-bin-02.genome.CDS.5007, TBE6-bin-02.genome.CDS.5633, TBE6-bin-02.genome.CDS.5140, TBE6-bin-02.genome.CDS.4300, TBE6-bin-02.genome.CDS.3796, TBE6-bin-02.genome.CDS.4148